# Cardiolipin Biosynthesis CL(16:1(9Z)/20:2(11Z,14Z)/18:4(6Z,9Z,12Z,15Z)/18:4(6Z,9Z,12Z,15Z)) (SMP0210670)

Organism: Homo sapiens
Category: Metabolite Pathway / Metabolic

## Reactions among these elements
1. Dihydroxyacetone phosphate + NADH => Glycerol 3-phosphate + NAD; catalyst: Glycerol-3-phosphate dehydrogenase [NAD(+)], cytoplasmic (GPD1)
2. LysoPA(16:1(9Z)/0:0) + Eicosadienoyl-CoA => Coenzyme A + PA(16:1(9Z)/20:2(11Z,14Z)); catalyst: 1-Acyl-sn-glycerol-3-phosphate acyltransferase epsilon

## Proteins
Glycerol-3-phosphate dehydrogenase [NAD(+)], cytoplasmic (GPD1, P21695); 1-Acyl-sn-glycerol-3-phosphate acyltransferase epsilon (AGPAT5, Q9NUQ2); Phosphatidate cytidylyltransferase 2 (CDS2, O95674); CDP-diacylglycerol--glycerol-3-phosphate 3-phosphatidyltransferase, mitochondrial (PGS1, Q32NB8); Phosphatidylglycerophosphatase and protein-tyrosine phosphatase 1 (PTPMT1, Q8WUK0); Cardiolipin synthase (CRLS1, Q9UJA2); Glycerol-3-phosphate acyltransferase

## Genes in the diagram
GPAM

## Metabolites
Coenzyme A; Cytidine monophosphate; Cytidine triphosphate; Dihydroxyacetone phosphate; Eicosadienoyl-CoA; Glycerol 3-phosphate; Hydrogen Ion; LysoPA(16:1(9Z)/0:0); NAD; NADH; PA(16:1(9Z)/20:2(11Z,14Z)); PG(16:0/16:0); Phosphate; Pyrophosphate; Water

## Description
Cardiolipin (CL) is an important component of the inner mitochondrial membrane where it constitutes about 20% of the total lipid composition. It is essential for the optimal function of numerous enzymes that are involved in mitochondrial energy metabolism (Wikipedia). Cardiolipin biosynthesis occurs mainly in the mitochondria, but there also exists an alternative synthesis route for CDP-diacylglycerol that takes place in the endoplasmic reticulum. This second route may supplement this pathway. All membrane-localized enzymes are coloured dark green in the image. First, dihydroxyacetone phosphate (or glycerone phosphate) from glycolysis is used by the cytosolic enzyme glycerol-3-phosphate dehydrogenase [NAD(+)] to synthesize sn-glycerol 3-phosphate. Second, the mitochondrial outer membrane enzyme glycerol-3-phosphate acyltransferase esterifies an acyl-group to the sn-1 position of sn-glycerol 3-phosphate to form 1-acyl-sn-glycerol 3-phosphate (lysophosphatidic acid or LPA). Third, the enzyme 1-acyl-sn-glycerol-3-phosphate acyltransferase converts LPA into phosphatidic acid (PA or 1,2-diacyl-sn-glycerol 3-phosphate) by esterifying an acyl-group to the sn-2 position of the glycerol backbone. PA is then transferred to the inner mitochondrial membrane to continue cardiolipin synthesis. Fourth, magnesium-dependent phosphatidate cytidylyltransferase catalyzes the conversion of PA into CDP-diacylglycerol. Fifth, CDP-diacylglycerol--glycerol-3-phosphate 3-phosphatidyltransferase synthesizes phosphatidylglycerophosphate (PGP). Sixth, phosphatidylglycerophosphatase and protein-tyrosine phosphatase dephosphorylates PGP to form phosphatidylglycerol (PG). Last, cardiolipin synthase catalyzes the synthesis of cardiolipin by transferring a phosphatidyl group from a second CDP-diacylglycerol to PG. It requires a divalent metal cation cofactor.

## References
PMID 16678169, PMID 21173190, PMID 22409430, PMID 16460752, PMID 24549054, PMID 7772607, PMID 14702039, PMID 17974005